One subsystem of 1680.104 (emmamglass/ProbioticsAndWomensHealth), a genome-scale metabolic model of Bifidobacterium adolescentis: 8 reactions and 8 genes.
The model file names no subsystems; reactions are grouped by the subsystem or pathway that their identifiers have in BiGG, VMH, KEGG or MetaCyc, so a group may be only a fragment of its pathway.
The model names genes by KEGG entries, such as csn:Cyast_2551. These are probably homologs, not this organism's own genes.

1. PYRIDOXINE-4-DEHYDROGENASE-RXN, EC 1.1.1.65
   Pyridoxol + NADP ⇌ Pyridoxal + NADPH + H+  (cytosol)
   Genes: csn:Cyast_2551 or bad:BAD_0091 or badl:BADO_0272 or gma:AciX8_4547

2. Rxnbwi-11.D, EC 2.7.1.35
   ATP + Pyridoxal ⇌ Pyridoxal phosphate + ADP + H+  (cytosol)
   Genes: bad:BAD_0597

3. NAD-dependent threonine 4-phosphate dehydrogenase, EC 1.1.1.262
   4-(Phosphonooxy)-threonine + NAD ⇌ 2-Amino-3-oxo-4-phosphonooxybutyrate + NADH + H+  (cytosol)
   Genes: rhj:HZY79_12550

4. rxn05116
   H+ + 2-Amino-3-oxo-4-phosphonooxybutyrate → 3-Amino-2-oxopropyl phosphate + CO2  (cytosol)
   Genes: rhj:HZY79_12550

5. O-Phospho-4-hydroxy-L-threonine:2-oxoglutarate aminotransferase, EC 2.6.1.52
   4-(Phosphonooxy)-threonine + 2-Oxoglutarate ⇌ 2-Oxo-3-hydroxy-4-phosphobutanoate + L-Glutamate  (cytosol)
   Genes: badl:BADO_0389

6. O-Phospho-4-hydroxy-L-threonine phospho-lyase (adding water), EC 4.2.3.1
   H2O + 4-(Phosphonooxy)-threonine → 4-Hydroxy-L-threonine + Phosphate  (cytosol)
   Genes: bado:BBMN23_1030

7. 2.7.1.35 (Plastidal), EC 2.7.1.-
   ATP + Pyridoxol ⇌ Pyridoxine phosphate + ADP + H+  (cytosol)
   Genes: bad:BAD_0597

8. 2.7.1.35 (Plastidal)
   PM + ATP ⇌ Pyridoxamine phosphate + ADP + H+  (cytosol)
   Genes: bad:BAD_0597

Subsystem: Vitamin B6 metabolism